Ascorbate and aldarate metabolism - Lawsonia intracellularis PHE/MN1-00
KEGG pathway lip00053
Organism: Lawsonia intracellularis PHE/MN1-00 (Prokaryotes > Bacteria > Thermodesulfobacteriota > Lawsonia)
Derived from the reference map by orthology, which does not show that the pathway is active here.
Class: Metabolism > Carbohydrate metabolism

[UDP-GlcA/GalA biosynthesis, UDP-Glc => UDP-GlcA => UDP-GalA (module M00999, complete in this genome)]
(1) UDP-glucose => UDP-glucuronate. UDP-glucose + H2O + 2 NAD+ <=> UDP-glucuronate + 2 NADH + 2 H+ (R00286, EC 1.1.1.22). Catalysed by UDPglucose 6-dehydrogenase: ugd (LI0730), ugd (LIC014).
(2) UDP-glucuronate <=> UDP-D-galacturonate (R01385, EC 5.1.3.6). Catalysed by UDP-glucuronate 4-epimerase: LI0580.

[Modules complete in this genome]
* UDP-GlcA/GalA biosynthesis, UDP-Glc => UDP-GlcA => UDP-GalA (M00999)
